Methane metabolism in [Ruminococcus] lactaris
Subsystem of 46228.0 (lanl/friendlyNets), a genome-scale metabolic model of [Ruminococcus] lactaris. It holds 4 reactions and 5 genes.
The model file names no subsystems; reactions are grouped by the subsystem or pathway that their identifiers have in BiGG, VMH, KEGG or MetaCyc, so a group may be only a fragment of its pathway.

1. S-(hydroxymethyl)glutathione synthase, EC 4.4.1.22
   Formaldehyde + GSH ⇌ S-(Hydroxymethyl)glutathione  (cytosol)

2. ATP:D-fructose-6-phosphate 1-phosphotransferase, EC 2.7.1.11
   D-fructose-6-phosphate + ATP → D-fructose-1,6-bisphosphate + ADP + H+  (cytosol)
   Genes: WP_117688440.1 or WP_005609068.1 or WP_270187620.1

3. D-Fructose-1,6-bisphosphate 1-phosphohydrolase, EC 3.1.3.11
   H2O + D-fructose-1,6-bisphosphate → Phosphate + D-fructose-6-phosphate  (cytosol)
   Genes: WP_270187600.1

4. D-fructose-1,6-bisphosphate D-glyceraldehyde-3-phosphate-lyase (glycerone-phosphate-forming), EC 4.1.2.13
   D-fructose-1,6-bisphosphate ⇌ Glycerone-phosphate + Glyceraldehyde3-phosphate  (cytosol)
   Genes: WP_023921755.1